# Cardiolipin Biosynthesis CL(18:4(6Z,9Z,12Z,15Z)/16:0/20:4(5Z,8Z,11Z,14Z)/22:5(7Z,10Z,13Z,16Z,19Z)) (SMP0219182)

Organism: Homo sapiens
Category: Metabolic

## Summary
Cardiolipin (CL) is an important component of the inner mitochondrial membrane where it constitutes about 20% of the total lipid composition. It is essential for the optimal function of numerous enzymes that are involved in mitochondrial energy metabolism (Wikipedia). Cardiolipin biosynthesis occurs mainly in the mitochondria, but there also exists an alternative synthesis route for CDP-diacylglycerol that takes place in the endoplasmic reticulum. This second route may supplement this pathway. All membrane-localized enzymes are coloured dark green in the image. First, dihydroxyacetone phosphate (or glycerone phosphate) from glycolysis is used by the cytosolic enzyme glycerol-3-phosphate dehydrogenase [NAD(+)] to synthesize sn-glycerol 3-phosphate. Second, the mitochondrial outer membrane enzyme glycerol-3-phosphate acyltransferase esterifies an acyl-group to the sn-1 position of sn-glycerol 3-phosphate to form 1-acyl-sn-glycerol 3-phosphate (lysophosphatidic acid or LPA). Third, the enzyme 1-acyl-sn-glycerol-3-phosphate acyltransferase converts LPA into phosphatidic acid (PA or 1,2-diacyl-sn-glycerol 3-phosphate) by esterifying an acyl-group to the sn-2 position of the glycerol backbone. PA is then transferred to the inner mitochondrial membrane to continue cardiolipin synthesis. Fourth, magnesium-dependent phosphatidate cytidylyltransferase catalyzes the conversion of PA into CDP-diacylglycerol. Fifth, CDP-diacylglycerol--glycerol-3-phosphate 3-phosphatidyltransferase synthesizes phosphatidylglycerophosphate (PGP). Sixth, phosphatidylglycerophosphatase and protein-tyrosine phosphatase dephosphorylates PGP to form phosphatidylglycerol (PG). Last, cardiolipin synthase catalyzes the synthesis of cardiolipin by transferring a phosphatidyl group from a second CDP-diacylglycerol to PG. It requires a divalent metal cation cofactor.

## Reactions among these elements
1. Dihydroxyacetone phosphate + NADH => Glycerol 3-phosphate + NAD; catalyst: Glycerol-3-phosphate dehydrogenase [NAD(+)], cytoplasmic (GPD1)
2. Stearidonoyl-CoA + Glycerol 3-phosphate => Coenzyme A + LysoPA(18:4(6Z,9Z,12Z,15Z)/0:0); catalyst: Glycerol-3-phosphate acyltransferase (GPAM)

## Proteins
Glycerol-3-phosphate dehydrogenase [NAD(+)], cytoplasmic (GPD1, P21695); 1-Acyl-sn-glycerol-3-phosphate acyltransferase epsilon (AGPAT5, Q9NUQ2); Phosphatidate cytidylyltransferase 2 (CDS2, O95674); CDP-diacylglycerol--glycerol-3-phosphate 3-phosphatidyltransferase, mitochondrial (PGS1, Q32NB8); Phosphatidylglycerophosphatase and protein-tyrosine phosphatase 1 (PTPMT1, Q8WUK0); Cardiolipin synthase (CRLS1, Q9UJA2); Glycerol-3-phosphate acyltransferase

## Genes in the diagram
GPAM

## Metabolites
CDP-DG(20:4(5Z,8Z,11Z,14Z)/22:5(7Z,10Z,13Z,16Z,19Z)); Coenzyme A; Cytidine monophosphate; Cytidine triphosphate; Dihydroxyacetone phosphate; Glycerol 3-phosphate; Hydrogen Ion; LysoPA(18:4(6Z,9Z,12Z,15Z)/0:0); NAD; NADH; PA(18:4(6Z,9Z,12Z,15Z)/16:0); PG(16:0/16:0); Phosphate; Pyrophosphate; Stearidonoyl-CoA; Water

## References
PMID 16678169, PMID 21173190, PMID 22409430, PMID 18238778, PMID 16460752, PMID 24549054, PMID 7772607, PMID 14702039, PMID 17974005